Cofactor and Prosthetic Group Metabolism in an organism or community that the file does not name
Subsystem of SRR9275484.asm1 (Gibbons-Lab/2021_microbiome_course_data), a genome-scale metabolic model of an organism or community that the file does not name. It holds 21 reactions and 23 genes.
The model file names no subsystems; reactions are grouped by the subsystem or pathway that their identifiers have in BiGG, VMH, KEGG or MetaCyc, so a group may be only a fragment of its pathway.

- GTP + 3 H2O → 2 5 Diamino 6 hydroxy 4 5 phosphoribosylamino pyrimidine + Formate + 2 H+ + Diphosphate in the cytosol. GTP cyclohydrolase II, encoded by k141_39_20.
- ATP + GTP → AMP + Guanosine 3'-diphosphate 5'-triphosphate + H+ in the cytosol. ATP:GTP 3'-diphosphotransferase (EC 2.7.6.5), encoded by k141_98_60.
- 6-hydroxymethyl dihydropterin + ATP → 6-hydroxymethyl-dihydropterin pyrophosphate + AMP + H+ in the cytosol. 6-hydroxymethyl-dihydropterin pyrophosphokinase, encoded by k141_73_4.
- Nicotinate D-ribonucleoside + Phosphate ⇌ Nicotinate + Alpha-D-Ribose 1-phosphate + H+ in the cytosol. Nucleotide phosphatase, encoded by k141_119_16.
- Phosphate + N Ribosylnicotinamide ⇌ Nicotinamide + Alpha-D-Ribose 1-phosphate + H+ in the cytosol. Purine-nucleoside phosphorylase, encoded by k141_119_16.
- Beta-Alanine + ATP + (R)-Pantoate → AMP + (R)-Pantothenate + Diphosphate + H+ in the cytosol. Pantothenate synthase, encoded by k141_38_17.
- ATP + (R)-Pantothenate → D-4'-Phosphopantothenate + ADP + H+ in the cytosol. Pantothenate kinase, encoded by k141_62_67.
- D-4'-Phosphopantothenate + CTP + L-Cysteine → N-((R)-4-Phosphopantothenoyl)-L-cysteine + CMP + Diphosphate + H+ in the cytosol. Phosphopantothenate-cysteine ligase, encoded by k141_38_8.
- ATP + Pyridoxal → ADP + Pyridoxal 5'-phosphate + H+ in the cytosol. Pyridoxal kinase, encoded by k141_87_152.
- ATP + Riboflavin C17H20N4O6 → ADP + FMN C17H19N4O9P + H+ in the cytosol. Riboflavin kinase, encoded by k141_22_118.
- ATP + FMN C17H19N4O9P + H+ → FAD + Diphosphate in the cytosol. FMN adenylyltransferase, encoded by k141_22_118.
- 4-(1-D-Ribitylamino)-5-aminouracil + 3,4-dihydroxy-2-butanone 4-phosphate → 6,7-Dimethyl-8-(1-D-ribityl)lumazine + 2 H2O + Phosphate in the cytosol. Riboflavin synthase, encoded by k141_122_2.
- Fe2+ + Staphyloferrin A ⇌ Iron bound extracellular staphyloferrin A in the extracellular space. Staphyloferrin A Mediated Iron Acquisition, encoded by k141_83_7.
- Fe2+ + Staphyloferrin B ⇌ Iron bound extracellular staphyloferrin B in the extracellular space. Staphyloferrin B Mediated Iron Acquisition, encoded by k141_83_7.
- 2 Superoxide anion + 2 H+ → Hydrogen peroxide + O2 in the cytosol. Superoxide dismutase, encoded by k141_105_29.
- Hydrogen peroxide + Reduced thioredoxin → 2 H2O + Oxidized thioredoxin in the cytosol. Hydrogen peroxide reductase (thioredoxin) (EC 1.11.1.15, 1.11.1.16), encoded by k141_18_7 or k141_70_29 or k141_86_44 or k141_98_35 or (k141_10_88 and k141_70_41) or (k141_18_7 and k141_70_29) or (k141_18_7 and k141_86_44) or (k141_18_7 and k141_98_35) or (k141_70_29 and k141_70_41) or (k141_70_41 and k141_98_35) or (k141_86_44 and k141_98_35) or (k141_10_88 and k141_18_7 and k141_18_8) or (k141_18_7 and k141_18_8 and k141_98_35).
- GcvH N6-(lipoyl)lysine + Glycine + H+ → CO2 + S-Aminomethyldihydrolipoylprotein (gcvH) in the cytosol. Glycine-cleavage complex, encoded by k141_26_67 and k141_64_14.
- S-Aminomethyldihydrolipoylprotein (gcvH) + 5,6,7,8-Tetrahydrofolate → Dihydrolipolprotein (gcvH) + 5,10-Methylenetetrahydrofolate + Ammonium in the cytosol. Glycine cleavage complex, encoded by k141_62_58 and k141_64_14.
- Dihydrolipolprotein (gcvH) + NAD+ ⇌ GcvH N6-(lipoyl)lysine + H+ + NADH in the cytosol. Glycine-cleavage complex, encoded by k141_64_14.
- N-Lipoyl gcvh-L protein + NAD+ → N-Lipoyl ADP-ribose gcvh-L protein + Nicotinamide in the cytosol. GcvH-L complex ADP ribosylation, no gene assigned.
- N-Lipoyl ADP-ribose gcvh-L protein + H2O → ADPribose + N-Lipoyl gcvh-L protein + H+ in the cytosol. GcvH-L complex reverse ADP ribosylation, encoded by k141_21_40.